SRR9274705.asm1 (Gibbons-Lab/2021_microbiome_course_data): Oxidative Phosphorylation
Organism: an organism or community that the file does not name
23 reactions and 32 genes.
The model file names no subsystems; reactions are grouped by the subsystem or pathway that their identifiers have in BiGG, VMH, KEGG or MetaCyc, so a group may be only a fragment of its pathway.

- ADP [cytosol] + 4 H+ [periplasm] + Phosphate [cytosol] <=> ATP [cytosol] + H2O [cytosol] + 3 H+ [cytosol]. ATP synthase (four protons for one ATP) (periplasm) (EC 3.6.3.14), encoded by k141_68_32 or (k141_68_32 and k141_68_39) or (k141_68_32 and k141_68_36 and k141_68_39).
- ATP [cytosol] + Calcium [extracellular space] + H2O [cytosol] => ADP [cytosol] + Calcium [cytosol] + H+ [cytosol] + Phosphate [cytosol]. Calcium transport via ABC system (EC 3.6.3.8), encoded by k141_161_12.
- 2 H+ [cytosol] + 0.5 O2 [cytosol] + Ubiquinol-8 [cytosol] => H2O [cytosol] + 2 H+ [extracellular space] + Ubiquinone-8 [cytosol]. Cytochrome oxidase bd (ubiquinol-8: 2 protons), encoded by k141_121_83.
- 2 H+ [cytosol] + 0.5 O2 [cytosol] + Ubiquinol-8 [cytosol] => H2O [cytosol] + 2 H+ [periplasm] + Ubiquinone-8 [cytosol]. Cytochrome oxidase bd (ubiquinol-8: 2 protons) (periplasm), encoded by k141_121_83.
- Hydrogen [cytosol] + 2 H+ [cytosol] + Ubiquinone-8 [cytosol] => 2 H+ [periplasm] + Ubiquinol-8 [cytosol]. Hydrogenase (ubiquinone-8: 2 protons) (periplasm), encoded by k141_97_138.
- D-Lactate + Ubiquinone-8 => Pyruvate + Ubiquinol-8 in the cytosol. D-lactate dehydrogenase, encoded by k141_140_43 or k141_80_49.
- 4 H+ [cytosol] + Nicotinamide adenine dinucleotide - reduced [cytosol] + Ubiquinone-8 [cytosol] => 3 H+ [periplasm] + Nicotinamide adenine dinucleotide [cytosol] + Ubiquinol-8 [cytosol]. NADH dehydrogenase (ubiquinone-8 & 3 protons) (periplasm) (EC 1.6.5.3), encoded by (k141_97_132 and k141_97_134 and k141_97_136 and k141_97_137 and k141_97_138 and k141_97_139) or (k141_97_130 and k141_97_132 and k141_97_134 and k141_97_136 and k141_97_137 and k141_97_138 and k141_97_139) or (k141_97_130 and k141_97_132 and k141_97_133 and k141_97_134 and k141_97_136 and k141_97_137 and k141_97_138 and k141_97_139).
- 2-Demethylmenaquinone 8 [cytosol] + 4 H+ [cytosol] + Nicotinamide adenine dinucleotide - reduced [cytosol] => 2-Demethylmenaquinol 8 [cytosol] + 3 H+ [periplasm] + Nicotinamide adenine dinucleotide [cytosol]. NADH dehydrogenase (demethylmenaquinone-8 & 3 protons) (periplasm) (EC 1.6.5.3), encoded by (k141_97_132 and k141_97_134 and k141_97_136 and k141_97_137 and k141_97_138 and k141_97_139) or (k141_97_130 and k141_97_132 and k141_97_134 and k141_97_136 and k141_97_137 and k141_97_138 and k141_97_139).
- H+ + Nicotinamide adenine dinucleotide - reduced + Ubiquinone-8 => Nicotinamide adenine dinucleotide + Ubiquinol-8 in the cytosol. NADH dehydrogenase (ubiquinone-8 ), encoded by k141_75_36 or k141_97_130 or (k141_97_131 and k141_97_132 and k141_97_134 and k141_97_136 and k141_97_137 and k141_97_138).
- 2-Demethylmenaquinone 8 + H+ + Nicotinamide adenine dinucleotide - reduced => 2-Demethylmenaquinol 8 + Nicotinamide adenine dinucleotide in the cytosol. NADH dehydrogenase (demethylmenaquinone-8 & 0 protons), encoded by k141_75_36 or (k141_97_131 and k141_97_132 and k141_97_134 and k141_97_136 and k141_97_137 and k141_97_138) or (k141_97_132 and k141_97_134 and k141_97_136 and k141_97_137 and k141_97_138 and k141_97_139).
- Nicotinamide adenine dinucleotide + Nicotinamide adenine dinucleotide phosphate - reduced => Nicotinamide adenine dinucleotide - reduced + Nicotinamide adenine dinucleotide phosphate in the cytosol. NAD transhydrogenase (EC 1.6.1.1, 1.6.1.2, 1.6.1.3), encoded by k141_140_62 or k141_53_48.
- 5 H+ + 3 Nicotinamide adenine dinucleotide - reduced + Nitrite => 2 H2O + 3 Nicotinamide adenine dinucleotide + Ammonium in the cytosol. Nitrite Reductase (NADH) (EC 1.7.1.15, 1.7.1.4), encoded by k141_140_23.
- ATP + Phosphate => ADP + Diphosphate in the cytosol. Polyphosphate kinase, encoded by k141_133_112.
- ATP + Diphosphate => ADP + Inorganic triphosphate in the cytosol. Polyphosphate kinase, encoded by k141_133_112.
- 2 O2 + Ubiquinol-8 => 2 H+ + 2 Superoxide anion + Ubiquinone-8 in the cytosol. Quinol monooxygenase (Ubiquinol-8), no gene assigned.
- Flavin adenine dinucleotide reduced + Ubiquinone-8 => Flavin adenine dinucleotide oxidized + Ubiquinol-8 in the cytosol. Succinate dehyrdogenase, encoded by k141_113_28.
- Ubiquinone-8 + Succinate => Fumarate + Ubiquinol-8 in the cytosol. Succinate dehydrogenase (irreversible), encoded by k141_160_45.
- 2 H+ [periplasm] + Nicotinamide adenine dinucleotide - reduced [cytosol] + Nicotinamide adenine dinucleotide phosphate [cytosol] => 2 H+ [cytosol] + Nicotinamide adenine dinucleotide [cytosol] + Nicotinamide adenine dinucleotide phosphate - reduced [cytosol]. NAD(P) transhydrogenase (periplasm) (EC 1.6.1.1), encoded by k141_140_62.
- H+ + Nicotinamide adenine dinucleotide phosphate - reduced + Oxidized thioredoxin => Nicotinamide adenine dinucleotide phosphate + Reduced thioredoxin in the cytosol. Thioredoxin reductase (NADPH) (EC 1.6.4.5, 1.8.1.9), encoded by k141_107_203 or k141_128_25 or k141_128_26 or k141_34_87 or k141_97_49 or (k141_107_203 and k141_128_26) or (k141_107_203 and k141_97_49).
- 2 H+ [cytosol] + Menaquinol 8 [cytosol] + 0.5 O2 [cytosol] => H2O [cytosol] + 2 H+ [periplasm] + Menaquinone 8 [cytosol]. Cytochrome oxidase bd (menaquinol-8: 2 protons) (periplasm), encoded by k141_121_83 or (k141_121_83 and k141_121_84 and k141_123_5 and k141_168_71).
- H+ + Menaquinone 8 + Nicotinamide adenine dinucleotide - reduced => Menaquinol 8 + Nicotinamide adenine dinucleotide in the cytosol. NADH dehydrogenase (menaquinone-8 & 0 protons), encoded by k141_75_36 or (k141_97_131 and k141_97_132 and k141_97_134 and k141_97_136 and k141_97_137 and k141_97_138) or (k141_97_132 and k141_97_134 and k141_97_136 and k141_97_137 and k141_97_138 and k141_97_139).
- 4 H+ [cytosol] + Menaquinone 8 [cytosol] + Nicotinamide adenine dinucleotide - reduced [cytosol] => 3 H+ [periplasm] + Menaquinol 8 [cytosol] + Nicotinamide adenine dinucleotide [cytosol]. NADH dehydrogenase (menaquinone-8 & 3 protons) (periplasm) (EC 1.6.5.3), encoded by (k141_97_132 and k141_97_134 and k141_97_136 and k141_97_137 and k141_97_138 and k141_97_139) or (k141_97_130 and k141_97_132 and k141_97_134 and k141_97_136 and k141_97_137 and k141_97_138 and k141_97_139).
- H+ + Menaquinone 8 + Nicotinamide adenine dinucleotide phosphate - reduced => Menaquinol 8 + Nicotinamide adenine dinucleotide phosphate in the cytosol. NADPH Quinone Reductase (Menaquinone-8), encoded by k141_103_46.

Genes: k141_68_32, k141_68_39, k141_68_36, k141_161_12, k141_121_83, k141_121_84, k141_123_5, k141_168_71, k141_97_138, k141_140_43, k141_80_49, k141_75_36, k141_97_131, k141_97_132, k141_97_134, k141_97_136, k141_97_137, k141_97_139, k141_97_130, k141_97_133, k141_103_46, k141_140_62, k141_53_48, k141_140_23, k141_133_112, k141_113_28, k141_160_45, k141_107_203, k141_128_25, k141_128_26, k141_34_87, k141_97_49